Anthocyanin biosynthesis in an organism or community that the file does not name
Subsystem of Bordetella_SEED_model (BioSystemsUM/merlinv4_paper), a genome-scale metabolic model of an organism or community that the file does not name. It holds 6 reactions and 1 gene.
The model file names no subsystems; reactions are grouped by the subsystem or pathway that their identifiers have in BiGG, VMH, KEGG or MetaCyc, so a group may be only a fragment of its pathway.

1. hydroxycinnamoyl CoA anthocyanidin 3 5 diglucoside 5 O glucoside 6 O hydroxycinnamoyltransferase (rxn07670_c0), EC 2.3.1.153
   4-Coumaroyl-CoA + Pelargonin <=> CoA + Pelargonidin 3-O-beta-D-glucoside 5-O-(6-coumaroyl-beta-D-glucoside)  (cytosol_0)
   Genes: BP3730

2. hydroxycinnamoyl CoA anthocyanidin 3 5 diglucoside 5 O glucoside 6 O hydroxycinnamoyltransferase (rxn07721_c0), EC 2.3.1.153
   Caffeoyl-CoA + Cyanin <=> CoA + Cyanidin 3-glucoside 5-caffeoylglucoside  (cytosol_0)
   Genes: BP3730

3. hydroxycinnamoyl CoA anthocyanidin 3 5 diglucoside 5 O glucoside 6 O hydroxycinnamoyltransferase (rxn07734_c0), EC 2.3.1.153
   Caffeoyl-CoA + Delphin <=> CoA + Delphinidin 3-glucoside 5-caffoyl-glucoside  (cytosol_0)
   Genes: BP3730

4. hydroxycinnamoyl CoA anthocyanidin 3 5 diglucoside 5 O glucoside 6 O hydroxycinnamoyltransferase (rxn07673_c0), EC 2.3.1.153
   4-Coumaroyl-CoA + Delphin <=> CoA + Delphinidin 3-O-beta-D-glucoside 5-O-(6-coumaroyl-beta-D-glucoside)  (cytosol_0)
   Genes: BP3730

5. hydroxycinnamoyl CoA anthocyanidin 3 5 diglucoside 5 O glucoside 6 O hydroxycinnamoyltransferase (rxn07720_c0), EC 2.3.1.153
   Caffeoyl-CoA + Pelargonin <=> CoA + Pelargonidin 3-glucoside 5-caffeoylglucoside  (cytosol_0)
   Genes: BP3730

6. hydroxycinnamoyl CoA anthocyanidin 3 5 diglucoside 5 O glucoside 6 O hydroxycinnamoyltransferase (rxn07672_c0), EC 2.3.1.153
   4-Coumaroyl-CoA + Cyanin <=> CoA + Cyanidin 3-O-beta-D-glucoside 5-O-(6-coumaroyl-beta-D-glucoside)  (cytosol_0)
   Genes: BP3730